Path2Models BMID000000141666: Propanoate metabolism
Organism: Acetobacter pasteurianus IFO 3283-01-42C
16 reactions and 34 genes.
The model assigns no subsystems; reactions are grouped by the KEGG pathway of their KEGG reaction, so a group may be only a fragment of its pathway. Arrows are two-way because the pipeline did not curate directions.

- H2O + acryloyl-CoA(4-) ⇌ 3-hydroxypropanoyl-CoA(4-) in the intracellular. 3-Hydroxypropionyl-CoA hydro-lyase (EC 4.2.1.116, 4.2.1.17), encoded by APA42C_22590 or MetaCyc_GI0T_2263_MONOMER.
- H(+) + CoA + 3-hydroxypropanoate ⇌ 3-hydroxypropanoyl-CoA(4-) + H2O in the intracellular. R03158 (EC 3.1.2.4), encoded by MetaCyc_GI0T_2263_MONOMER.
- 3-oxopropanoate + L-alanine zwitterion ⇌ beta-alanine zwitterion + pyruvate in the intracellular. L-Alanine:3-oxopropanoate aminotransferase (EC 2.6.1.18), encoded by APA42C_21580 or MetaCyc_GI0T_2160_MONOMER.
- 3-oxopropanoate + L-glutamate ⇌ beta-alanine zwitterion + 2-oxoglutarate in the intracellular. beta-alanine:2-oxoglutarate aminotransferase (EC 2.6.1.19, 2.6.1.55), encoded by APA42C_21580 or MetaCyc_GI0T_2538_MONOMER.
- pyruvate + succinate(2-) ⇌ (2S,3R)-3-hydroxybutane-1,2,3-tricarboxylate in the intracellular. (2S,3R)-3-hydroxybutane-1,2,3-tricarboxylate pyruvate-lyase (succinate-forming) (EC 4.1.3.30), encoded by MetaCyc_GI0T_361_MONOMER.
- (2S,3R)-3-hydroxybutane-1,2,3-tricarboxylate ⇌ (Z)-but-2-ene-1,2,3-tricarboxylate + H2O in the intracellular. (2S,3R)-3-Hydroxybutane-1,2,3-tricarboxylate hydro-lyase (EC 4.2.1.99), no gene assigned.
- (2R,3S)-2-methylcitrate ⇌ (Z)-but-2-ene-1,2,3-tricarboxylate + H2O in the intracellular. 2-Hydroxybutane-1,2,3-tricarboxylate hydro-lyase (EC 4.2.1.79), encoded by APA42C_03590.
- H(+) + malonyl-CoA(5-) + ADP + phosphate ⇌ acetyl-CoA(4-) + ATP + bicarbonate in the intracellular. Acetyl-CoA:carbon-dioxide ligase (ADP-forming) (EC 6.4.1.2), encoded by APA42C_07900 or APA42C_20730 or APA42C_25200 or APA42C_25210 or APA42C_26080.
- CoA + 3-oxopropanoate + NAD(+) ⇌ NADH(2-) + CO(2) + acetyl-CoA(4-) in the intracellular. 3-Oxopropanoate:NAD+ oxidoreductase (decarboxylating, CoA-acetylating) (EC 1.2.1.-, 1.2.1.18, 1.2.1.27), encoded by MetaCyc_GI0T_1394_MONOMER.
- H(+) + NADH(2-) + 3-oxopropanoate ⇌ NAD(+) + 3-hydroxypropanoate in the intracellular. 3-hydroxypropanoate:NAD+ oxidoreductase (EC 1.1.1.59), encoded by MetaCyc_GI0T_2896_MONOMER.
- H(+) + NADH(2-) + propanal ⇌ propan-1-ol + NAD(+) in the intracellular. Propane-1,3-diol:NAD+ 1-oxidoreductase (EC 1.1.1.1, 1.1.1.202), encoded by MetaCyc_GI0T_2896_MONOMER or MetaCyc_GI0T_2743_MONOMER or MetaCyc_GI0T_25_MONOMER or MetaCyc_GI0T_86_MONOMER or MetaCyc_GI0T_87_MONOMER or MetaCyc_GI0T_325_MONOMER or MetaCyc_GI0T_465_MONOMER or MetaCyc_GI0T_707_MONOMER or MetaCyc_GI0T_859_MONOMER or MetaCyc_GI0T_1272_MONOMER or MetaCyc_GI0T_1392_MONOMER or MetaCyc_GI0T_1564_MONOMER or MetaCyc_GI0T_2214_MONOMER or MetaCyc_GI0T_2326_MONOMER or MetaCyc_GI0T_2488_MONOMER.
- H(+) + ATP + propionate ⇌ diphosphate(3-) + propanoyl-AMP(1-) in the intracellular. ATP:propanoate adenylyltransferase (EC 2.8.3.1, 6.2.1.1, 6.2.1.17), encoded by APA42C_41600 or APA42C_03620 or APA42C_07080.
- H(+) + AMP + propionyl-CoA(4-) ⇌ CoA + propanoyl-AMP(1-) in the intracellular. Propionyladenylate:CoA propionyltransferase (EC 6.2.1.1, 6.2.1.17), encoded by APA42C_41600 or APA42C_03620 or APA42C_07080.
- ATP + propionate ⇌ propanoyl phosphate + ADP in the intracellular. ATP:propanoate phosphotransferase (EC 2.7.2.1, 2.7.2.15), encoded by APA42C_14700.
- CoA + propanoyl phosphate ⇌ propionyl-CoA(4-) + phosphate in the intracellular. propanoyl-CoA:phosphate propanoyltransferase (EC 2.3.1.8, 2.3.1.n10), encoded by APA42C_14710.
- H2O + oxaloacetate + propionyl-CoA(4-) ⇌ H(+) + (2R,3S)-2-methylcitrate + CoA in the intracellular. propanoyl-CoA:oxaloacetate C-propanoyltransferase (thioester-hydrolysing, 1-carboxyethyl-forming) (EC 2.3.3.5, 4.1.3.31), encoded by APA42C_03600.